filtered-Reactions.tbl (DriesClose/Validation-PaRMMoSaHN): glycerophosphodiester degradation
Organism: an organism or community that the file does not name
5 reactions and 1 gene.

1. sn-Glycero-3-phosphocholine glycerophosphohydrolase (rxn00758_c0), EC 3.1.4.46
   H2O + Glycerophosphocholine -> H+ + Glycerol-3-phosphate + Choline  (cytosol)
   Genes: EGBHEG_07530
   KEGG R01030; MetaNetX MNXR100410

2. 1-(sn-glycero-3-phospho)-1D-myo-inositol glycerophosphohydrolase (rxn00889_c0), EC 3.1.4.46
   H2O + sn-glycero-3-Phospho-1-inositol -> H+ + Glycerol-3-phosphate + L-Inositol  (cytosol)
   Genes: EGBHEG_07530
   KEGG R01193; MetaNetX MNXR100414

3. sn-Glycero-3-phosphoethanolamine glycerophosphohydrolase (rxn01073_c0), EC 3.1.4.46
   H2O + Glycerophosphoethanolamine -> H+ + Glycerol-3-phosphate + Aminoethanol  (cytosol)
   Genes: EGBHEG_07530
   KEGG R01470; MetaNetX MNXR100411

4. Glycerophosphodiester phosphodiesterase (Glycerophosphoserine) (rxn08668_c0), EC 3.1.4.46
   H2O + Glycerophosphoserine -> H+ + L-Serine + Glycerol-3-phosphate  (cytosol)
   Genes: EGBHEG_07530
   MetaNetX MNXR100412

5. Glycerophosphodiester phosphodiesterase (Glycerophosphoglycerol) (rxn08669_c0), EC 3.1.4.46
   H2O + Glycerophosphoglycerol -> H+ + Glycerol-3-phosphate + Glycerol  (cytosol)
   Genes: EGBHEG_07530
   MetaNetX MNXR100413